iPfu, Genome-scale metabolic model of Pyrococcus furiosus Strain DSM 3638 (zhanglab/GEM-iPfu), a genome-scale metabolic model of an organism or community that the file does not name: subsystems with one or two reactions

"DMSO reduction"
1. Abiotic processes involved in DMSO reduction (CysDmso)
   2 L-Cysteine (Cys-L) + Dimethyl sulfoxide <=> H2O + L-Cystine + Dimethyl sulfide  (cytosol)
   Evidence: PMID 26727899

"transport"
1. Maltodextrin ABC transporter (MaltodextrinABC)
   H2O [cytosol] + ATP [cytosol] + Maltodextrin(n=4) [extracellular space] => ADP [cytosol] + Phosphate [cytosol] + Maltodextrin(n=4) [cytosol]
   Genes: PF1933 and PF1936 and PF1937 and PF1938
   Evidence: PMID 15803655
2. Inositol phosphate transport via ABC system (inoABC)
   H2O [cytosol] + ATP [cytosol] + Inositol 1-phosphate [extracellular space] => ADP [cytosol] + Phosphate [cytosol] + Inositol 1-phosphate [cytosol]
   Genes: PF0119 and PF0118 and PF0117

"Nitrogen metabolism"
1. ammonia:NAD+ oxidoreductase (R00143), EC 1.7.99.1
   H2O + NAD + Ammonia <=> NADH + Proton (H+) + Hydroxylamine  (cytosol)
   Genes: PF0692
   Note: "not using NADH directly, but electron-transferring (ec 1.7.99.1, see R00284)"

"Glutamine Metabolism, Nicotinate and Nicotinamide Metabolism"
1. NAD synthetase (R00189), EC 6.3.1.5
   ATP + Ammonia + Deamino-NAD+ => NAD + Diphosphate + AMP  (cytosol)
   Genes: PF0098

"Cysteine and Serine metabolism"
1. AMP:diphosphate phospho-D-ribosyltransferase (R00190), EC 2.4.2.7, 2.4.2.8
   Diphosphate + AMP <=> 5-Phospho-alpha-D-ribose 1-diphosphate (PRPP) + Adenine  (cytosol)
   Genes: PF1735

"Central carbon metabolism, Citrate cycle, Pyruvate metabolism"
1. NADP-dependent malic enzyme (MAE) (R00216), EC 1.1.1.40
   NADP + L-Malate <=> NADPH + CO2 + Pyruvate (Pyr) + Proton (H+)  (cytosol)
   Genes: PF1026
   Evidence: PMID 15876562
2. 2-oxoglutarate:ferredoxin oxidoreductases (OGOR) (R01197), EC 1.2.7.3, 1.2.7.11
   CO2 + 2 Proton (H+) + Succinyl-CoA (SucCoA) + 2 Reduced ferredoxin (2[4Fe-4S]) (Fdred) <=> Coenzyme A (CoA) + 2-Oxoglutarate (Akg) + 2 Oxidized ferredoxin (2[4Fe-4S]) (Fdox)  (cytosol)
   Genes: PF1767 and (PF1770 or PF1773) and (PF1769 or PF1772) and (PF1768 or PF1771)
   Evidence: PMID 8830683, 11265457, 25506719

"Branch-chain amino acids metabolism, Valine, leucine and isoleucine metabolism, Butanoate metabolism, C5-Branched dibasic acid metabolism"
1. pyruvate:pyruvate acetaldehydetransferase (decarboxylating) (R00226), EC 2.2.1.6
   2 Pyruvate (Pyr) => CO2 + (S)-2-Acetolactate  (cytosol)
   Genes: PF0935
   Evidence: PMID 26721637
   Note: "TPP-dependent enzymatic reaction (R00014+R04672)"

"Central carbon metabolism, Glycolysis or Gluconeogenesis, amino acid degradation"
1. ADP-dependent Acetate:CoA synthetase (ACS1-A, ACS4-A, ACS5-A) (R00229), EC 6.2.1.13
   ADP + Phosphate + Acetyl-CoA (AcCoA) => ATP + Coenzyme A (CoA) + Acetate  (cytosol)
   Genes: PF1837 and (PF1838 or PF1085 or PF1540)
   Evidence: PMID 24669200
2. GTP-dependent Acetate:CoA synthetase (ACS1-G, ACS4-G, ACS5-G) (R00229-G), EC 6.2.1.13
   Phosphate + Acetyl-CoA (AcCoA) + GDP => Coenzyme A (CoA) + Acetate + GTP  (cytosol)
   Genes: PF1787 and (PF1838 or PF1085 or PF1540)
   Evidence: PMID 24669200

"Glutamine Metabolism"
1. L-Glutamate:ammonia ligase (ADP-forming) (R00253), EC 6.3.1.2
   ATP + Ammonia + L-Glutamic acid (Glu-L) => ADP + Phosphate + L-Glutamine (Gln-L)  (cytosol)
   Genes: PF0450

"Alanine, aspartate and glutamate metabolism"
1. Alanine aminotransferase (AlaAT) (R00258), EC 2.6.1.2
   2-Oxoglutarate (Akg) + L-Alanine (Ala-L) <=> Pyruvate (Pyr) + L-Glutamic acid (Glu-L)  (cytosol)
   Genes: PF1497
   Evidence: PMID 10762259
2. L-Aspartate:2-oxoglutarate aminotransferase (AspAT) (R00355), EC 2.6.1.1
   2-Oxoglutarate (Akg) + L-Aspartic acid (Asp-L) <=> L-Glutamic acid (Glu-L) + Oxaloacetate (Oaa)  (cytosol)
   Genes: PF1702
   Evidence: PMID 15803651

"Alanine, aspartate and glutamate metabolism, CoA biosynthesis"
1. L-glutamate 1-carboxy-lyase (GAD) (R00261), EC 4.1.1.15
   L-Glutamic acid (Glu-L) => CO2 + 4-Aminobutanoate  (cytosol)
   Genes: PF1159
   Evidence: PMID 24415726
   Note: "change this reaction from bidirectional to mon-directional (CO2-producing only) based on PMID 24415726"
2. Archaeal L-aspartate 1-carboxy-lyase (ADC) (R00489), EC 4.1.1.11
   L-Aspartic acid (Asp-L) => CO2 + beta-Alanine (Ala-beta)  (cytosol)
   Genes: PF1159
   Evidence: PMID 24415726
   Note: "change this reaction from bidirectional to mon-directional (CO2-producing only) based on PMID 24415726"

"Purine metabolism"
1. ATP:GMP phosphotransferase (R00332), EC 2.7.4.8
   ATP + GMP <=> ADP + GDP  (cytosol)
   Note: "Gapfilling reaction when check GTP(C00044)"

"Pyruvate metabolism"
1. Archaeal phosphoenolpyruvate carboxylases (R00345), EC 4.1.1.31
   H2O + CO2 + Phosphoenolpyruvate (PEP) => Phosphate + Oxaloacetate (Oaa)  (cytosol)
   Genes: PF1975
   Evidence: PMID 15262949

"Central carbon metabolism, Citrate cycle, Glyoxylate and dicarboxylate metabolism"
1. Citrate synthase (CS) (R00351), EC 2.3.3.1
   Coenzyme A (CoA) + Citrate <=> H2O + Acetyl-CoA (AcCoA) + Oxaloacetate (Oaa)  (cytosol)
   Genes: PF0203
   Evidence: PMID 19520720, 8532683
   Note: "(pro-S)-carboxymethyl-forming (ec 2.3.3.1)"

"Glycine and Theronine metaboism"
1. Acetyl-CoA:glycine C-acetyltransferase (Kbl) (R00371), EC 2.3.1.29
   Acetyl-CoA (AcCoA) + L-Glycine (Gly-L) <=> Coenzyme A (CoA) + L-2-Amino-3-oxobutanoic acid (AOB)  (cytosol)
   Genes: PF0265
   Evidence: PMID 27857065
2. L-threonine:NAD+ oxidoreductase (Tdh) (R01465), EC 1.1.1.103
   NAD + L-Threonine (Thr-L) => NADH + Proton (H+) + L-2-Amino-3-oxobutanoic acid (AOB)  (cytosol)
   Genes: PF0991
   Evidence: PMID 27857065

"Central carbon metabolism, Citrate cycle, amino acid degradation"
1. ADP-depedent Succinate:CoA synthetase (ACS3-A) (R00405), EC 6.2.1.13
   ADP + Phosphate + Succinyl-CoA (SucCoA) => ATP + Coenzyme A (CoA) + Succinate  (cytosol)
   Genes: PF1837 and PF0233
   Evidence: PMID 24669200
2. GDP-dependent Succinate:CoA synthetase (ACS3-G) (R00405-G), EC 6.2.1.13
   Phosphate + GDP + Succinyl-CoA (SucCoA) => Coenzyme A (CoA) + Succinate + GTP  (cytosol)
   Genes: PF1787 and PF0233
   Evidence: PMID 24669200

"Pyrimidine metabolism"
1. Cytidine-5-monophosphate phosphoribohydrolase (R00510), EC 3.2.2.10
   H2O + CMP => alpha-D-Ribose 5-phosphate (R5P) + Cytosine  (cytosol)
   Genes: PF0166
2. (S)-dihydroorotate:NAD+ oxidoreductase (R01869), EC 1.3.1.14
   NAD + (S)-Dihydroorotate <=> NADH + Proton (H+) + Orotate  (cytosol)
   Genes: PF1539

"Glyoxylate and dicarboxylate metabolism, Methane metabolism"
1. formate:NAD+ oxidoreductase (R00519), EC 1.17.1.9
   NAD + Formate (For) <=> NADH + CO2 + Proton (H+)  (cytosol)
   Genes: PF1521
   Evidence: PMID 24318960
   Note: "Pyrococcus furiosus, cannot utilize formate as a source of H2 (pmid:24318960), so Pfu doesnt have the function of fdh or fhl; PF1521 is the ortholog gene of TON_0281 in fdh/fhl complex in Thermococcus onnurineus."

"Monobactam biosynthesis, Sulfur metabolism"
1. ATP:sulfate adenylyltransferase (R00529), EC 2.7.7.4
   ATP + Sulfate => Diphosphate + Adenosine 5'-phosphosulfate  (cytosol)
   Genes: PF1221 and PF1220

"Pyrimidine metabolism, Alanine, aspartate and glutamate metabolism"
1. HCO3-:L-glutamine amido-ligase (ADP-forming, carbamate-phosphorylating) (R00575), EC 6.3.5.5
   H2O + 2 ATP + L-Glutamine (Gln-L) + Proton (H+) + Bicarbonate => 2 ADP + Phosphate + L-Glutamic acid (Glu-L) + Carbamoyl phosphate (Cbp)  (cytosol)
   Genes: PF1714 and PF1713
   Evidence: PMID 19900465
   Note: "multi-step reaction (see R00256+R10948+R10949+R01395)"

"Glycine, serine and threonine metabolism, Methane metabolism, Carbon metabolism"
1. Phosphoserine phosphatase (SerB) (R00582), EC 3.1.3.3
   H2O + O-Phospho-L-serine (Pser) => Phosphate + L-Serine (Ser-L)  (cytosol)
   Genes: PF1921
   Evidence: PMID 27857065

"Central carbon metabolism, Citrate cycle"
1. NAD-isocitrate dehydrogenase (R00709), EC 1.1.1.41
   NAD + Isocitrate <=> NADH + CO2 + 2-Oxoglutarate (Akg) + Proton (H+)  (cytosol)
   Genes: PF0202
   Evidence: PMID 12209263
   Note: "The literature clarified the preference of this enzyme in Pfu is NAD, different from the cannonical NADP-IDH identified in Ecoli, however KEGG annotated this gene as the NADP-IDH (1.1.1.42)."
2. Fumarate (FumAB) (R01082), EC 4.2.1.2
   L-Malate <=> H2O + Fumarate  (cytosol)
   Genes: PF1754 and PF1755
   Evidence: PMID 19520720
   Note: "PF1755 and PF1754 were shown to form a [4Fe\u20134S]-cluster containing heterodimeric enzyme, able to catalyse the reversible hydratation of fumarate."

"Glyoxylate and dicarboxylate metabolism"
1. Glycolate:NAD+ oxidoreductase (R00717), EC 1.1.1.26
   NAD + Glycolate <=> NADH + Glyoxylate + Proton (H+)  (cytosol)
   Genes: PF0319

"Alanine, aspartate and glutamate metabolism, Amino sugar and nucleotide sugar metabolism"
1. L-glutamine:D-fructose-6-phosphate isomerase (deaminating) (R00768), EC 2.6.1.16
   L-Glutamine (Gln-L) + D-Fructose 6-phosphate (F6P) <=> L-Glutamic acid (Glu-L) + D-Glucosamine 6-phosphate  (cytosol)
   Genes: PF0362 or PF0157

"sulfur metabolism"
1. non-enzymatic sulfur reaction (R00864)
   Sulfur + Sulfite <=> Proton (H+) + Thiosulfate  (cytosol)

"Cysteine and methionine metabolism, One carbon pool by folate"
1. Homocysteine methyltransferase (Methionine synthase) (MetE) (R00946), EC 2.1.1.13
   L-Homocysteine + 5-Methyltetrahydrofolate <=> L-Methionine (Met-L) + 5,6,7,8-Tetrahydrofolate (THF)  (cytosol)
   Genes: PF1269
   Evidence: PMID 10469143

"Galactose metabolism, Amino sugar and nucleotide sugar metabolism"
1. ATP:alpha-D-galactose 1-phosphotransferase (R01092), EC 2.7.1.6
   ATP + alpha-D-Galactose <=> ADP + alpha-D-Galactose 1-phosphate  (cytosol)
   Genes: PF0445
2. UDP-glucose:alpha-D-galactose-1-phosphate uridylyltransferase (R00955), EC 2.7.7.12
   UDPglucose + alpha-D-Galactose 1-phosphate <=> UDP galactose + D-Glucose 1-phosphate (G1P)  (cytosol)
   Genes: PF0441

"Glycan biosynthesis"
1. UDP-N-acetyl-D-glucosamine:dolichyl-phosphate N-acetyl-D-glucosamine phosphotransferase (R01007), EC 2.7.8.15
   UDP-N-acetyl-D-glucosamine + Dolichyl phosphate <=> UMP + N-Acetyl-D-glucosaminyldiphosphodolichol  (cytosol)
   Genes: PF0394
2. GDP mannose:dolichyl-phosphate O-beta-D-mannosyltransferase (R01009), EC 2.4.1.83
   GDP-D-mannose + Dolichyl phosphate <=> GDP + Dolichyl phosphate D-mannose  (cytosol)
   Genes: PF1606

"Central carbon metabolism, Pentose phosphate pathway, Nucleotide metabolism, Purine metabolism"
1. D-Ribose 1,5-phosphomutase (R01057), EC 5.4.2.2, 5.4.2.7
   alpha-D-Ribose 1-phosphate (R1P) <=> alpha-D-Ribose 5-phosphate (R5P)  (cytosol)
   Genes: PF0588

"Central carbon metabolism, Glycolysis or Gluconeogenesis, Pentose phosphate pathway"
1. Non-phosphorylating glyceraldehyde-3-phosphate dehydrogenase (GAPN), NADP (R01058), EC 1.2.1.90
   H2O + NADP + Glyceraldehyde 3-phosphate (GAP) => NADPH + Proton (H+) + 3-Phospho-D-glycerate (3PG)  (cytosol)
   Genes: PF0755
   Evidence: PMID 21736643, 26284036, 22636780, 32415359
   Note: "\u0394gapN cells in Thermococcus kodakarensis did not grow under glycolytic conditions, suggesting that GAPN plays a key role in providing NADPH under these conditions. This enzyme preferred NADP+ as cofactor and was dramatically activated with glucose 1\u2010phosphate, although GAPN activity was observed with both NAD+ and NADP+.(pmid:21736643). Set this reaction as mono-directional(GAP =>3PG) based on PMID 26284036 and suggestion from Mike. Additional comments copied from limits:(1) From Weishu - This is the enzyme GAPN (NADP version) surprisingly, all attempts to measure GAPN activity in t

"Arginine biosynthesis, Alanine, aspartate and glutamate metabolism"
1. L-Citrulline:L-aspartate ligase (AMP-forming) (R01954), EC 6.3.4.5
   ATP + L-Aspartic acid (Asp-L) + L-Citrulline (Clt) <=> Diphosphate + AMP + N-(L-Arginino)succinate  (cytosol)
   Genes: PF0207
2. 2-(Nomega-L-arginino)succinate arginine-lyase (fumarate-forming) (R01086), EC 4.3.2.1
   N-(L-Arginino)succinate <=> L-Arginine (Arg-L) + Fumarate  (cytosol)
   Genes: PF0208

"Branch-chain amino acids metabolism, Valine, leucine and isoleucine metabolism, Pyruvate metabolism"
1. 2-Isopropylmalate synthase (LeuA) (R01213), EC 2.3.3.13
   H2O + Acetyl-CoA (AcCoA) + 2-Oxoisovalerate (OxoIV) => Coenzyme A (CoA) + 3-Carboxy-3-hydroxy-4-methylpentanoate  (cytosol)
   Genes: PF0941 or PF0937 or PF1678
   Evidence: PMID 17767731
   Note: "PF0937 and PF0941 are homologs to PF1678"

"Pantothenate and CoA biosynthesis"
1. 2-dehydropantoate formaldehyde-lyase (3-methyl-2-oxobutanoate-forming) (R01216), EC 2.1.2.11, 4.1.2.12
   2-Dehydropantoate (DHPA) <=> Formaldehyde (FA) + 2-Oxoisovalerate (OxoIV)  (cytosol)
   Genes: PF1143
   Evidence: PMID 23941541
   Note: "KPHMT have activity for the recombinant TK0363 protein (Tk\u2010KPHMT) with 2\u2010oxoisovalerate and N5, N10\u2010methylenetetrahydrofolate (as R01226) or formaldehyde (as R01216) at 85\u00b0C in Thermococcus kodakarensis."
2. Ketopantoate hydroxymethyltransferase (KPHMT) (R01226), EC 2.1.2.11
   H2O + 2-Oxoisovalerate (OxoIV) + 5,10-Methylenetetrahydrofolate (MLTHF) <=> 5,6,7,8-Tetrahydrofolate (THF) + 2-Dehydropantoate (DHPA)  (cytosol)
   Genes: PF1143
   Evidence: PMID 23941541
   Note: "KPHMT have activity for the recombinant TK0363 protein (Tk\u2010KPHMT) with 2\u2010oxoisovalerate and N5, N10\u2010methylenetetrahydrofolate (as R01226) or formaldehyde (as R01216) at 85\u00b0C in Thermococcus kodakarensis."

"One carbon pool by folate"
1. 5-methyltetrahydrofolate:NAD+ oxidoreductase (R07168), EC 1.5.1.20
   NAD + 5-Methyltetrahydrofolate <=> NADH + Proton (H+) + 5,10-Methylenetetrahydrofolate (MLTHF)  (cytosol)
   Note: "This reaction were needed to convert C00143 to C00440. C00440 is the essential cofactor for the methionine synthesis reaction R00946. This function can use various reducing cofactor, such as NADH (R07168), NADPH (R01224) or Fdred (R01217)."
2. 5,10-methylenetetrahydrofolate:NAD+ oxidoreductase (R01218), EC 1.5.1.5
   NAD + 5,10-Methylenetetrahydrofolate (MLTHF) <=> NADH + 5,10-Methenyltetrahydrofolate  (cytosol)
   Note: "to fill the gap in one carbon folate pool, for the production of C00445."

"Central carbon metabolism, Citrate cycle, Glyoxylate and dicarboxylate metabolism, Carbon fixation pathways in prokaryotes"
1. Citrate hydrolyase (Aconitase) (R01325), EC 4.2.1.3
   Citrate => H2O + cis-Aconitate  (cytosol)
   Genes: PF0201
   Evidence: PMID 19520720
   Note: "The aconitase PF0201 contained an Fe\u2013S cluster, and catalysed the conversion from citrate to isocitrate."
2. Isocitrate synthase (Aconitase) (R01900), EC 4.2.1.3
   H2O + cis-Aconitate => Isocitrate  (cytosol)
   Genes: PF0201
   Evidence: PMID 19520720
   Note: "The aconitase PF0201 contained an Fe\u2013S cluster, and catalysed the conversion from citrate to isocitrate."

"Valine, leucine and isoleucine biosynthesis"
1. Spontaneous 4-methyl-2-oxopentanoate carboxylation (R01652)
   (2S)-2-Isopropyl-3-oxosuccinate => CO2 + 4-Methyl-2-oxopentanoate  (cytosol)
   Evidence: PMID 17449626
   Note: "change its direction from bidirectional to monodirectional (CO2 producing only) based on PMID 17449626"

"Aromatic amino acid biosynthesis, Phenylalanine, tyrosine and tryptophan biosynthesis, Novobiocin biosynthesis"
1. Prephenate dehydrogenase (PDH) (R01728), EC 1.3.1.12
   NAD + Prephenate <=> NADH + CO2 + Proton (H+) + 3-(4-Hydroxyphenyl)pyruvate  (cytosol)
   Genes: PF1704 or PF1703
   Evidence: PMID 15803651, 18086209
   Note: "PF1704 may be a paralog of PF1703 with identity of 0.36."

"Nucleotide metabolism, DMSO reduction"
1. NADPH:oxidized-thioredoxin oxidoreductase (TrxR) (R02016), EC 1.8.1.9
   NADPH + Proton (H+) + Oxidized thioredoxin => NADP + Reduced thioredoxin  (cytosol)
   Genes: PF1422
   Evidence: PMID 26727899

"Lysine degradation"
1. (S)-2-amino-6-oxohexanoate hydro-lyase (spontaneous) (R02317)
   H2O + (S)-2,3,4,5-Tetrahydropyridine-2-carboxylate <=> L-2-Aminoadipate 6-semialdehyde  (cytosol)

"Styrene degradation"
1. 2-phenylacetamide amidohydrolase (R02540), EC 3.5.1.4
   H2O + 2-Phenylacetamide => Ammonia + Phenylacetic acid  (cytosol)
   Genes: PF1099
2. AMID5 (R05551), EC 3.5.1.4
   H2O + Acrylamide => Ammonia + Acrylic acid  (cytosol)
   Genes: PF1099

"Butanoate metabolism"
1. Pfu AdhC/Pfu AdhD (R02946_yz), EC 1.1.1.4
   NADH + Proton (H+) + Acetoin => NAD + 2,3-Butanediol  (cytosol)
   Genes: PF1960 or PF0991
   Evidence: PMID 16463078, 16391048

"Coenzyme A Biosynthesis, Pantothenate and CoA biosynthesis"
1. ATP:pantetheine-4-phosphate adenylyltransferase (R03035), EC 2.7.7.3
   ATP + Pantetheine 4'-phosphate => Diphosphate + Dephospho-CoA  (cytosol)
   Genes: PF1084

"Tryptophan metabolism"
1. Indole-3-acetamide amidohydrolase (R03096), EC 3.5.1.4, 3.5.1.-
   H2O + (Indol-3-yl)acetamide => Ammonia + Indole-3-acetate  (cytosol)
   Genes: PF1099

"Methionine Metabolism"
1. L-Methionine:tRNAMet ligase (AMP-forming) (R03659), EC 6.1.1.10
   ATP + L-Methionine (Met-L) + tRNA(Met) <=> Diphosphate + AMP + L-Methionyl-tRNA (Met)  (cytosol)
   Genes: PF1030
2. ADP-dependent Thioglycolate:CoA synthetase (ACS1-A, ACS5-A) (acs9), EC 6.2.1.13
   ADP + Phosphate + Thioglycolyl-CoA => ATP + Coenzyme A (CoA) + Thioglycolate  (cytosol)
   Genes: PF1837 and (PF1838 or PF1540)
   Evidence: PMID 24669200

"Amino Acid Metabolism"
1. S-Adenosyl-L-methionine:2-(3-carboxy-3-aminopropyl)-L-histidine methyltransferase (R04481), EC 2.1.1.98
   S-Adenosyl-L-methionine (SAM) + 2-(3-Carboxy-3-aminopropyl)-L-histidine <=> S-Adenosyl-L-homocysteine + 2-[3-Carboxy-3-(methylammonio)propyl]-L-histidine  (cytosol)
   Genes: PF0595

"Tyrosine metabolism"
1. 3,4-dihydroxyphenylethyleneglycol:NAD+ oxidoreductase (R04880), EC 1.1.1.1
   NAD + 3,4-Dihydroxyphenylethyleneglycol <=> NADH + Proton (H+) + 3,4-Dihydroxymandelaldehyde  (cytosol)
   Genes: PF0608 and PF0075

"Selenocompound metabolism"
1. ATP:selenate adenylyltransferase (R04929), EC 2.7.7.4
   ATP + Selenate <=> Diphosphate + Adenylylselenate  (cytosol)
   Genes: PF1221 and PF1220

"Ubiquinone and other terpenoid-quinone biosynthesis"
1. rxn03391 (R04983), EC 2.1.1.201
   S-Adenosyl-L-methionine (SAM) + 2-Hexaprenyl-6-methoxy-1,4-benzoquinone <=> S-Adenosyl-L-homocysteine + 2-Hexaprenyl-3-methyl-6-methoxy-1,4-benzoquinone  (cytosol)
   Genes: PF0728
2. rxn04674 (R06859), EC 2.1.1.163
   S-Adenosyl-L-methionine (SAM) + 2-Phytyl-1,4-naphthoquinone => S-Adenosyl-L-homocysteine + Phylloquinone  (cytosol)
   Genes: PF0728
   Note: "demethylphylloquinone methyltransferase; MenG UbiE"

["Ubiquinone and other terpenoid-quinone biosynthesis", "Biosynthesis of secondary metabolites"]
1. R04990, EC 2.1.1.201
   S-Adenosyl-L-methionine (SAM) + 2-Octaprenyl-6-methoxy-1,4-benzoquinone <=> S-Adenosyl-L-homocysteine + 2-Octaprenyl-3-methyl-6-methoxy-1,4-benzoquinone  (cytosol)
   Genes: PF0728

"Valine, leucine and isoleucine degradation"
1. 3-Hydroxy-2-methylpropanoate:NAD+ oxidoreductase (R05066), EC 1.1.1.31
   NAD + (S)-3-Hydroxyisobutyrate <=> NADH + Proton (H+) + (S)-Methylmalonate semialdehyde  (cytosol)
   Genes: PF0716

"Aminobenzoate degradation"
1. Acylamide aminohydrolase (R05590), EC 3.5.1.4
   H2O + Benzamide <=> Ammonia + Benzoate  (cytosol)
   Genes: PF1099

"Naphthalene degradation"
1. 1-hydroxymethylnaphthalene:NAD+ oxidoreductase (R06917), EC 1.1.1.1
   NAD + 1-Hydroxymethylnaphthalene => NADH + Proton (H+) + 1-Naphthaldehyde  (cytosol)
   Genes: PF0608 and PF0075
2. (2-naphthyl)methanol:NAD+ oxidoreductase (R06927), EC 1.1.1.1
   NAD + (2-Naphthyl)methanol => NADH + Proton (H+) + 2-Naphthaldehyde  (cytosol)
   Genes: PF0608 and PF0075

"Sulfur metabolism"
1. AMP,sulfite:thioredoxin-disulfide oxidoreductase (R07176)
   AMP + Sulfite + Oxidized thioredoxin <=> Adenosine 5'-phosphosulfate + Reduced thioredoxin  (cytosol)
   Genes: PF1952

"Nucleotide metabolism, Purine Metabolism"
1. 5-amino-1-(5-phospho-D-ribosyl)imidazole:carbon-dioxide ligase (ADP-forming) (R07404_H), EC 6.3.4.18
   ATP + Proton (H+) + Bicarbonate + 5-amino-1-(5-phospho-D-ribosyl)imidazole => ADP + Phosphate + 5-Carboxyamino-1-(5-phospho-D-ribosyl)imidazole  (cytosol)
   Genes: PF0426

"Methane metabolism"
1. rxn07849 (R08060), EC 1.2.7.12
   H2O + Formylmethanofuran <=> Formate (For) + Methanofuran  (cytosol)
   Genes: PF0913

"Vitamin and cofactor biosynthesis, Riboflavin metabolism"
1. FADH2:NAD+ oxidoreductase (R09748), EC 1.5.1.36, 1.5.1.37, 1.5.1.45
   NADH + Flavin adenine dinucleotide oxidized (FAD) + Proton (H+) <=> NAD + Flavin adenine dinucleotide reduced (FADH2)  (cytosol)
   Note: "to fill the gap of producing FADH2."

"Monobactam biosynthesis, Lysine biosynthesis"
1. L-aspartate-4-semialdehyde hydro-lyase [adding pyruvate and cyclizing (R10147), EC 4.3.3.7
   Pyruvate (Pyr) + L-Aspartate 4-semialdehyde => H2O + (2S,4S)-4-Hydroxy-2,3,4,5-tetrahydrodipicolinate  (cytosol)
   Genes: PF0657

"Lipoic acid metabolism"
1. lipoyl-carrier protein]-L-lysine:lipoate ligase (AMP-forming) (R11143), EC 6.3.1.20
   ATP + Apoprotein + (R)-Lipoate <=> Diphosphate + AMP + Protein N6-(lipoyl)lysine  (cytosol)
   Genes: PF1374

"Arginine Metabolism"
1. non-enzymatic urea transporter (TP_urea)
   Urea [cytosol] <=> Urea [extracellular space]
   Note: "urea can go out of the cell"

"Acetoin production"
1. Spontaneous Acetoin production from acetolactate (acetoin_prod)
   (S)-2-Acetolactate => CO2 + Acetoin  (cytosol)
   Evidence: PMID 26721637
   Note: "production confirmed based on experimental data in PMID 26721637"

"Cysteine and Cysteine and methionine metabolism"
1. L-Cysteine:2-oxoglutarate aminotransferase (BcAT) (cysAT), EC 2.6.1.-
   2-Oxoglutarate (Akg) + L-Cysteine (Cys-L) <=> L-Glutamic acid (Glu-L) + Mercaptopyruvate  (cytosol)
   Genes: PF0121
   Evidence: PMID 24687296

"Lipid Cell Wall Metabolism"
1. digeranyl-sn-glycerol-1-phospho-3'-sn-glycerol phosphatase (dggpgp)
   H2O + 2,3-di-O-geranyl-sn-glycerol-1-phospho-3’-sn-glycerol phosphate <=> Phosphate + 2,3-di-O-geranyl-sn-glycerol-1-phospho-3’-sn-glycerol  (cytosol)

"Energy Metabolism"
1. Bifunctional NADH-denpendent ferredoxin NADP oxidoreductase I (NfnI) (nfn1)
   NADH + 2 NADP + Proton (H+) + 2 Reduced ferredoxin (2[4Fe-4S]) (Fdred) => NAD + 2 NADPH + 2 Oxidized ferredoxin (2[4Fe-4S]) (Fdox)  (cytosol)
   Genes: PF1328 and PF1327
   Evidence: PMID 28705933